AGORA2 Streptococcus agalactiae MRI Z1 022: Vitamin A metabolism
Organism: Streptococcus agalactiae MRI Z1 022
4 reactions and 7 genes.

reaction | equation | compartment | EC | gene rule | PMID
Retinol Dehydrogenase (All-Trans) | NAD+ + All-trans-Retinol <=> H+ + NADH + All-trans-Retinal | cytosol | 1.1.1.1, 1.1.1.105 | SAG0140_RS115160 or SAG0140_RS114895 or SAG0140_RS122350 or QOR44_RS07990 | -
Retinol Isomerase (11-Cis) | All-trans-Retinol <=> 11-cis-retinol | cytosol | 5.2.1.7 | tpiA | -
Long-Chain-Alcohol O-Fatty-Acyltransferase | Palmitoyl-CoA (n-C16:0CoA) + 11-cis-retinol <=> 11-Cis-Retinyl-Palmitate + CoA | cytosol | 2.3.1.75, 2.3.1.76, 2.3.1.135 | SAG0140_RS121445 or WP_032457461.1 | -
Acyl-CoA:retinol O-acyltransferase | Acyl coenzyme A + All-trans-Retinol <=> Retinyl Ester + CoA + H+ | cytosol | - | WP_032457461.1 or SAG0140_RS121445 | -

Genes: SAG0140_RS121445, WP_032457461.1, SAG0140_RS115160, SAG0140_RS114895, SAG0140_RS122350, QOR44_RS07990, tpiA